# Cardiolipin Biosynthesis CL(16:0/i-16:0/i-17:0/i-22:0) (SMP0208678)

Organism: Homo sapiens
Category: Metabolite Pathway / Metabolic

## Description
Cardiolipin (CL) is an important component of the inner mitochondrial membrane where it constitutes about 20% of the total lipid composition. It is essential for the optimal function of numerous enzymes that are involved in mitochondrial energy metabolism (Wikipedia). Cardiolipin biosynthesis occurs mainly in the mitochondria, but there also exists an alternative synthesis route for CDP-diacylglycerol that takes place in the endoplasmic reticulum. This second route may supplement this pathway. All membrane-localized enzymes are coloured dark green in the image. First, dihydroxyacetone phosphate (or glycerone phosphate) from glycolysis is used by the cytosolic enzyme glycerol-3-phosphate dehydrogenase [NAD(+)] to synthesize sn-glycerol 3-phosphate. Second, the mitochondrial outer membrane enzyme glycerol-3-phosphate acyltransferase esterifies an acyl-group to the sn-1 position of sn-glycerol 3-phosphate to form 1-acyl-sn-glycerol 3-phosphate (lysophosphatidic acid or LPA). Third, the enzyme 1-acyl-sn-glycerol-3-phosphate acyltransferase converts LPA into phosphatidic acid (PA or 1,2-diacyl-sn-glycerol 3-phosphate) by esterifying an acyl-group to the sn-2 position of the glycerol backbone. PA is then transferred to the inner mitochondrial membrane to continue cardiolipin synthesis. Fourth, magnesium-dependent phosphatidate cytidylyltransferase catalyzes the conversion of PA into CDP-diacylglycerol. Fifth, CDP-diacylglycerol--glycerol-3-phosphate 3-phosphatidyltransferase synthesizes phosphatidylglycerophosphate (PGP). Sixth, phosphatidylglycerophosphatase and protein-tyrosine phosphatase dephosphorylates PGP to form phosphatidylglycerol (PG). Last, cardiolipin synthase catalyzes the synthesis of cardiolipin by transferring a phosphatidyl group from a second CDP-diacylglycerol to PG. It requires a divalent metal cation cofactor.

## Proteins
Glycerol-3-phosphate dehydrogenase [NAD(+)], cytoplasmic (GPD1, P21695); 1-Acyl-sn-glycerol-3-phosphate acyltransferase epsilon (AGPAT5, Q9NUQ2); Phosphatidate cytidylyltransferase 2 (CDS2, O95674); CDP-diacylglycerol--glycerol-3-phosphate 3-phosphatidyltransferase, mitochondrial (PGS1, Q32NB8); Phosphatidylglycerophosphatase and protein-tyrosine phosphatase 1 (PTPMT1, Q8WUK0); Cardiolipin synthase (CRLS1, Q9UJA2); Glycerol-3-phosphate acyltransferase

## Genes in the diagram
GPAM

## Metabolites
CDP-DG(i-17:0/i-22:0); Coenzyme A; Cytidine monophosphate; Cytidine triphosphate; Dihydroxyacetone phosphate; Glycerol 3-phosphate; Hydrogen Ion; Isohexadecanoyl-CoA; LysoPA(16:0/0:0); NAD; NADH; PG(16:0/16:0); Phosphate; Pyrophosphate; Water

## Reactions among these elements
1. Dihydroxyacetone phosphate + NADH => Glycerol 3-phosphate + NAD; enzyme: Glycerol-3-phosphate dehydrogenase [NAD(+)], cytoplasmic (GPD1)

## References
PMID 16678169, PMID 21173190, PMID 22409430, PMID 18238778, PMID 16460752, PMID 24549054, PMID 7772607, PMID 14702039, PMID 17974005